Pathway: Metabolic pathways - Streptomyces cathayae (part 5 of 5)
KEGG pathway scay01100
Organism: Streptomyces cathayae (Prokaryotes > Bacteria > Actinomycetota > Streptomyces)
The steps and any description are KEGG's general ones. This genome's genes are matched to them by orthology.
Only part of this genome's gene assignments is listed here.

[Further reactions]
- UDP-N-acetylmuramoyl-L-alanyl-gamma-D-glutamyl-meso-2,6-diaminopimelate <=> UDP-N-acetylmuramoyl-L-alanyl-D-glutamyl-6-carboxy-L-lysyl-D-alanyl-D-alanine. ATP + UDP-N-acetylmuramoyl-L-alanyl-gamma-D-glutamyl-meso-2,6-diaminopimelate + D-Alanyl-D-alanine <=> ADP + Orthophosphate + UDP-N-acetylmuramoyl-L-alanyl-D-glutamyl-6-carboxy-L-lysyl-D-alanyl-D-alanine (R04617, EC 6.3.2.10). Catalysed by UDP-N-acetylmuramoyl-tripeptide--D-alanyl-D-alanine ligase: murF (PYS65_27000).
- UDP-N-acetylmuramoyl-L-alanyl-D-glutamyl-6-carboxy-L-lysyl-D-alanyl-D-alanine <=> Undecaprenyl-diphospho-N-acetylmuramoyl-L-alanyl-D-glutamyl-meso-2,6-diaminopimeloyl-D-alanyl-D-alanine. UDP-N-acetylmuramoyl-L-alanyl-D-glutamyl-6-carboxy-L-lysyl-D-alanyl-D-alanine + di-trans,poly-cis-Undecaprenyl phosphate <=> UMP + Undecaprenyl-diphospho-N-acetylmuramoyl-L-alanyl-D-glutamyl-meso-2,6-diaminopimeloyl-D-alanyl-D-alanine (R05630, EC 2.7.8.13). Catalysed by phospho-N-acetylmuramoyl-pentapeptide-transferase: mraY (PYS65_27005).
- Undecaprenyl-diphospho-N-acetylmuramoyl-L-alanyl-D-glutamyl-meso-2,6-diaminopimeloyl-D-alanyl-D-alanine <=> Undecaprenyl-diphospho-N-acetylmuramoyl-(N-acetylglucosamine)-L-alanyl-D-glutamyl-meso-2,6-diaminopimeloyl-D-alanyl-D-alanine. Undecaprenyl-diphospho-N-acetylmuramoyl-L-alanyl-D-glutamyl-meso-2,6-diaminopimeloyl-D-alanyl-D-alanine + UDP-N-acetyl-alpha-D-glucosamine <=> Undecaprenyl-diphospho-N-acetylmuramoyl-(N-acetylglucosamine)-L-alanyl-D-glutamyl-meso-2,6-diaminopimeloyl-D-alanyl-D-alanine + UDP (R05032, EC 2.4.1.227). Catalysed by UDP-N-acetylglucosamine--N-acetylmuramyl-(pentapeptide) pyrophosphoryl-undecaprenol N-acetylglucosamine transferase: murG (PYS65_27020).
- alpha,alpha'-Trehalose 6-phosphate <=> alpha,alpha-Trehalose. alpha,alpha'-Trehalose 6-phosphate + H2O <=> alpha,alpha-Trehalose + Orthophosphate (R02778, EC 3.1.3.12). Catalysed by trehalose 6-phosphate phosphatase: otsB (PYS65_19985).
- Cellulose <=> Cellodextrin. Cellulose + H2O <=> Cellulose + Cellodextrin (R11307, EC 3.2.1.4). Catalysed by endoglucanase: PYS65_17510.
- Cellodextrin <=> Cellobiose (R11308, EC 3.2.1.4). Catalysed by endoglucanase: PYS65_17510.
- D-Glucuronolactone <=> D-Glucarate. D-Glucuronolactone + NAD+ + 2 H2O <=> D-Glucarate + NADH + H+ (R02957, EC 1.2.1.3). Catalysed by aldehyde dehydrogenase (NAD+): PYS65_13820, PYS65_28885, PYS65_32155.
- L-Xylulose <=> L-Xylulose 1-phosphate. ATP + L-Xylulose <=> ADP + L-Xylulose 1-phosphate (R01902, EC 2.7.1.5). Catalysed by rhamnulokinase: PYS65_01590.
- O-Succinyl-L-homoserine <=> 2-Oxobutanoate. O-Succinyl-L-homoserine + H2O <=> 2-Oxobutanoate + Succinate + Ammonia (R00999, EC 2.5.1.48). Catalysed by cystathionine gamma-synthase: PYS65_13675.
- O-Succinyl-L-homoserine <=> L-Homocysteine. O-Succinyl-L-homoserine + Hydrogen sulfide <=> L-Homocysteine + Succinate (R01288, EC 2.5.1.48). Catalysed by cystathionine gamma-synthase: PYS65_13675.
- Indole-3-acetaldehyde <=> Indole-3-acetate. Indole-3-acetaldehyde + NAD+ + H2O <=> Indole-3-acetate + NADH + H+ (R02678, EC 1.2.1.3). Catalysed by aldehyde dehydrogenase (NAD+): PYS65_13820, PYS65_28885, PYS65_32155.
- 3-Indoleacetonitrile <=> Indole-3-acetate. 3-Indoleacetonitrile + 2 H2O <=> Indole-3-acetate + Ammonia (R03093, EC 3.5.5.1). Catalysed by nitrilase: PYS65_00560.
- 3-Oxoadipyl-CoA <=> 3-Oxoadipate. Succinyl-CoA + 3-Oxoadipate <=> Succinate + 3-Oxoadipyl-CoA (R02990, EC 2.8.3.6). Catalysed by 3-oxoadipate CoA-transferase, beta subunit: PYS65_08455.
- L-Formylkynurenine <=> Formylanthranilate. L-Formylkynurenine + H2O <=> Formylanthranilate + L-Alanine (R03936, EC 3.7.1.3). Catalysed by kynureninase: kynU.
- Anthranilate <=> L-Kynurenine. L-Kynurenine + H2O <=> Anthranilate + L-Alanine (R00987, EC 3.7.1.3). Catalysed by kynureninase: kynU.
- 3-Hydroxyanthranilate <=> Cinnavalininate. 2 3-Hydroxyanthranilate + 4 Oxygen <=> Cinnavalininate + 2 Superoxide + 2 Hydrogen peroxide + 2 H+ (R02670, EC 1.11.1.21, 1.11.1.6). Catalysed by catalase: PYS65_24310; catalase-peroxidase: katG.
- Nicotinate D-ribonucleotide <=> Deamino-NAD+. Deamino-NAD+ + H2O <=> AMP + Nicotinate D-ribonucleotide (R03004, EC 3.6.1.22). Catalysed by NAD+ diphosphatase: nudC (PYS65_12150).
- Nicotinate D-ribonucleotide <=> Nicotinate D-ribonucleoside. Nicotinate D-ribonucleotide + H2O <=> Nicotinate D-ribonucleoside + Orthophosphate (R03346, EC 3.1.3.5). Catalysed by 5'-nucleotidase: PYS65_19375; 5'-nucleotidase: PYS65_22910.
- dGDP <=> dGTP. dGTP + Pyruvate <=> dGDP + Phosphoenolpyruvate (R01858, EC 2.7.1.40). Catalysed by pyruvate kinase: pyk.
- dGDP <=> dGMP. ATP + dGMP <=> ADP + dGDP (R02090, EC 2.7.4.8). Catalysed by guanylate kinase: gmk.
- dCDP <=> dCMP. ATP + dCMP <=> ADP + dCDP (R01665, EC 2.7.4.25). Catalysed by CMP/dCMP kinase: cmk.
- Links Enzyme N6-(lipoyl)lysine + 4-Methyl-2-oxopentanoate and [Dihydrolipoyllysine-residue (2-methylpropanoyl)transferase] S-(3-methylbutanoyl)dihydrolipoyllysine. 4-Methyl-2-oxopentanoate + Enzyme N6-(lipoyl)lysine <=> [Dihydrolipoyllysine-residue (2-methylpropanoyl)transferase] S-(3-methylbutanoyl)dihydrolipoyllysine + CO2 (R01702, EC 1.2.4.4). Catalysed by 2-oxoisovalerate dehydrogenase E1 component subunit alpha: pdhA; 2-oxoisovalerate dehydrogenase E1 component subunit beta: PYS65_17790.
- L-Alanine <=> Pyruvate. L-Alanine + NAD+ + H2O <=> Pyruvate + Ammonia + NADH + H+ (R00396, EC 1.4.1.1). Catalysed by alanine dehydrogenase: ald (PYS65_28615).
- L-Alanine <=> D-Alanine (R00401, EC 5.1.1.1). Catalysed by alanine racemase: alr (PYS65_14615).
- Formate <=> CO2. Formate + NAD+ <=> H+ + CO2 + NADH (R00519, EC 1.17.1.9). Catalysed by formate dehydrogenase major subunit: fdhF (PYS65_32380).
- Formyl-CoA + Oxalate <=> Oxalyl-CoA + Formate. Formyl-CoA + Oxalate <=> Formate + Oxalyl-CoA (R07290, EC 2.8.3.16). Catalysed by formyl-CoA transferase: frc (PYS65_04960).
- Indole <=> L-Tryptophan. L-Serine + Indole <=> L-Tryptophan + H2O (R00674, EC 4.2.1.20). Catalysed by tryptophan synthase alpha chain: trpA.
- D-Gluconic acid <=> 6-Phospho-D-gluconate. ATP + D-Gluconic acid <=> ADP + 6-Phospho-D-gluconate (R01737, EC 2.7.1.12). Catalysed by gluconokinase: PYS65_28995.
- Thymidine <=> dTMP. dTMP + H2O <=> Thymidine + Orthophosphate (R01569, EC 3.1.3.5). Catalysed by 5'-nucleotidase: PYS65_19375; 5'-nucleotidase: PYS65_22910.
- 7,8-Diaminononanoate <=> 8-Amino-7-(carboxyamino)nonanoate. 7,8-Diaminononanoate + CO2 <=> 8-Amino-7-(carboxyamino)nonanoate (R12933, EC 6.3.3.3). Catalysed by dethiobiotin synthetase: bioD.
- HCO3- <=> CO2. HCO3- + H+ <=> CO2 + H2O (R10092, EC 4.2.1.1). Catalysed by carbonic anhydrase: PYS65_16345, PYS65_26975.
- Starch <=> Dextrin. Starch <=> Dextrin + Maltose (R02112, EC 3.2.1.1). Catalysed by alpha-amylase: PYS65_26345; maltose alpha-D-glucosyltransferase / alpha-amylase: treS (PYS65_11135), treS (PYS65_33020).
- Maltodextrin <=> Maltose. Maltodextrin + H2O <=> Maltose (R11262, EC 3.2.1.1). Catalysed by alpha-amylase: PYS65_26345; maltose alpha-D-glucosyltransferase / alpha-amylase: treS.
- Maltose <=> alpha,alpha-Trehalose (R01557, EC 5.4.99.16). Catalysed by maltose alpha-D-glucosyltransferase / alpha-amylase: treS.
- Maltose <=> D-Glucose. Amylose + n D-Glucose <=> n Maltose (R05196, EC 2.4.1.25). Catalysed by 4-alpha-glucanotransferase: malQ.
- L-2,4-Diaminobutanoate <=> 1,3-Diaminopropane. L-2,4-Diaminobutanoate <=> 1,3-Diaminopropane + CO2 (R07650, EC 4.1.1.86). Catalysed by L-2,4-diaminobutyrate decarboxylase: desA.
- Ectoine <=> 5-Hydroxyectoine. Ectoine + 2-Oxoglutarate + Oxygen <=> 5-Hydroxyectoine + Succinate + CO2 (R08050, EC 1.14.11.55). Catalysed by ectoine hydroxylase: thpD (PYS65_28125).
- Glycerone <=> Glycerone phosphate. Phosphoenolpyruvate + Glycerone <=> Pyruvate + Glycerone phosphate (R01012, EC 2.7.1.121). Catalysed by phosphoenolpyruvate---glycerone phosphotransferase subunit DhaK: dhaK (PYS65_32015); phosphoenolpyruvate---glycerone phosphotransferase subunit DhaL: dhaL (PYS65_32010).
- 4-Aminobutyraldehyde <=> 4-Aminobutanoate. 4-Aminobutyraldehyde + NADP+ + H2O <=> 4-Aminobutanoate + NADPH + H+ (R01986, EC 1.2.1.3). Catalysed by aldehyde dehydrogenase (NAD+): PYS65_13820, PYS65_28885, PYS65_32155.
- 4-Aminobutyraldehyde <=> 4-Aminobutanoate. 4-Aminobutyraldehyde + NAD+ + H2O <=> 4-Aminobutanoate + NADH + H+ (R02549, EC 1.2.1.3). Catalysed by aldehyde dehydrogenase (NAD+): PYS65_13820, PYS65_28885, PYS65_32155.
- 3,4-Dihydroxymandelaldehyde <=> 3,4-Dihydroxyphenylethyleneglycol. 3,4-Dihydroxyphenylethyleneglycol + NAD+ <=> 3,4-Dihydroxymandelaldehyde + NADH + H+ (R04880, EC 1.1.1.1). Catalysed by alcohol dehydrogenase, propanol-preferring: PYS65_30940.
- L-Glutamate 5-semialdehyde <=> L-Glutamate. L-Glutamate 5-semialdehyde + NAD+ + H2O <=> L-Glutamate + NADH + H+ (R00245, EC 1.2.1.88). Catalysed by 1-pyrroline-5-carboxylate dehydrogenase: pruA.
- sn-Glycerol 3-phosphate <=> Glycerol. ATP + Glycerol <=> ADP + sn-Glycerol 3-phosphate (R00847, EC 2.7.1.30). Catalysed by glycerol kinase: glpK (PYS65_09065), glpK (PYS65_29110).
- N-Acetyl-D-glucosamine 6-phosphate <=> D-Glucosamine 6-phosphate. N-Acetyl-D-glucosamine 6-phosphate + H2O <=> D-Glucosamine 6-phosphate + Acetate (R02059, EC 3.5.1.25). Catalysed by N-acetylglucosamine-6-phosphate deacetylase: nagA (PYS65_19965).
- N-Acetyl-D-glucosamine 6-phosphate <=> N-Acetylmuramic acid 6-phosphate. (R)-Lactate + N-Acetyl-D-glucosamine 6-phosphate <=> N-Acetylmuramic acid 6-phosphate + H2O (R08555, EC 4.2.1.126). Catalysed by N-acetylmuramic acid 6-phosphate etherase: murQ (PYS65_20030).
- Globotriaosylceramide <=> Globoside. H2O + Globoside <=> N-Acetyl-D-galactosamine + Globotriaosylceramide (R05963, EC 3.2.1.52). Catalysed by hexosaminidase: PYS65_14125.
- GM3 <=> GM2. GM2 + H2O <=> GM3 + N-Acetyl-D-galactosamine (R06004, EC 3.2.1.52). Catalysed by hexosaminidase: PYS65_14125.
- Pectate <=> 4-(4-Deoxy-alpha-D-gluc-4-enuronosyl)-D-galacturonate. Pectate <=> 4-(4-Deoxy-alpha-D-gluc-4-enuronosyl)-D-galacturonate + Pectate (R02361, EC 4.2.2.2). Catalysed by pectate lyase: PYS65_28085.
- CDP-diacylglycerol <=> Phosphatidylglycerophosphate. CDP-diacylglycerol + sn-Glycerol 3-phosphate <=> CMP + Phosphatidylglycerophosphate (R01801, EC 2.7.8.5). Catalysed by CDP-diacylglycerol---glycerol-3-phosphate 3-phosphatidyltransferase: pgsA (PYS65_09785).
- D-Glucose 6-phosphate <=> D-Glucose. ATP + D-Glucose <=> ADP + D-Glucose 6-phosphate (R00299, EC 2.7.1.2). Catalysed by glucokinase: PYS65_06695.
- D-Glucose 6-phosphate <=> D-Fructose 6-phosphate (R00771, EC 5.3.1.9). Catalysed by glucose-6-phosphate isomerase: pgi.
- D-Ornithine <=> D-Arginine. D-Arginine + H2O <=> D-Ornithine + Urea (R02458, EC 3.5.3.10). Catalysed by guanidinobutyrase / D-arginase: speB (PYS65_23285).
- Lactosylceramide sulfate <=> Gangliotriaosylceramide-II3 sulfate. Gangliotriaosylceramide-II3 sulfate + H2O <=> Lactosylceramide sulfate + N-Acetyl-D-galactosamine (R12963, EC 3.2.1.52). Catalysed by hexosaminidase: PYS65_14125.
- Glutathione <=> Cys-Gly. Glutathione + H2O <=> Cys-Gly + L-Glutamate (R00494, EC 3.4.19.13). Catalysed by gamma-glutamyltranspeptidase / glutathione hydrolase: ggt (PYS65_05775).
- Cys-Gly <=> Glycine + L-Cysteine. Cys-Gly + H2O <=> L-Cysteine + Glycine (R00899, EC 3.4.11.1, 3.4.11.2). Catalysed by leucyl aminopeptidase: PYS65_26545; aminopeptidase N: pepN (PYS65_24055), pepN (PYS65_24110), pepN (PYS65_27345).
- Glutathione <=> (5-L-Glutamyl)-L-amino acid. Glutathione + L-Amino acid <=> Cys-Gly + (5-L-Glutamyl)-L-amino acid (R01262, EC 2.3.2.2). Catalysed by gamma-glutamyltranspeptidase / glutathione hydrolase: ggt.
- R-S-Glutathione <=> R-S-Cysteinylglycine. R-S-Glutathione + H2O <=> R-S-Cysteinylglycine + L-Glutamate (R03916, EC 2.3.2.2). Catalysed by gamma-glutamyltranspeptidase / glutathione hydrolase: ggt.
- R-S-Cysteinylglycine <=> S-Substituted L-cysteine. R-S-Cysteinylglycine + H2O <=> S-Substituted L-cysteine + Glycine (R04951, EC 3.4.11.1, 3.4.11.2). Catalysed by leucyl aminopeptidase: PYS65_26545; aminopeptidase N: pepN.
- 4-Hydroxy-2-oxoglutarate <=> Glyoxylate. 4-Hydroxy-2-oxoglutarate <=> Pyruvate + Glyoxylate (R00470, EC 4.1.3.42). Catalysed by 2-dehydro-3-deoxyphosphogluconate aldolase / (4S)-4-hydroxy-2-oxoglutarate aldolase: eda.
- Formamide <=> Ammonia. Formamide + H2O <=> Formate + Ammonia (R00524, EC 3.5.1.49). Catalysed by formamidase: PYS65_25330.
- Nitrile <=> Ammonia. Nitrile + 2 H2O <=> Carboxylate + Ammonia (R00540, EC 3.5.5.1). Catalysed by nitrilase: PYS65_00560.
- ITP <=> IMP. ITP + H2O <=> IMP + Diphosphate (R00720, EC 3.6.1.66). Catalysed by XTP/dITP diphosphohydrolase: rdgB.
- ITP <=> IDP. ATP + IDP <=> ADP + ITP (R00722, EC 2.7.4.6). Catalysed by nucleoside-diphosphate kinase: ndk.
- Ethanol <=> Acetaldehyde. Ethanol + NAD+ <=> Acetaldehyde + NADH + H+ (R00754, EC 1.1.1.1). Catalysed by alcohol dehydrogenase, propanol-preferring: PYS65_30940.
- D-Xylose <=> D-Xylulose (R01432, EC 5.3.1.5). Catalysed by xylose isomerase: xylA.
- D-Xylose <=> Xylitol. Xylitol + Oxygen <=> D-Xylose + Hydrogen peroxide (R07152, EC 1.1.3.41). Catalysed by alditol oxidase: PYS65_07355.
- Cob(I)alamin <=> Cobamide coenzyme. ATP + Cob(I)alamin <=> Triphosphate + Cobamide coenzyme (R01492, EC 2.5.1.17). Catalysed by cob(I)alamin adenosyltransferase: cobO.
- Deoxycytidine <=> dCMP. dCMP + H2O <=> Deoxycytidine + Orthophosphate (R01664, EC 3.1.3.5). Catalysed by 5'-nucleotidase: PYS65_19375; 5'-nucleotidase: PYS65_22910.
- O-Acetyl-L-homoserine <=> L-Homocysteine. O-Acetyl-L-homoserine + Thiosulfate + Thioredoxin + H+ <=> L-Homocysteine + Sulfite + Thioredoxin disulfide + Acetate (R02026). Catalysed by cystathionine gamma-synthase: PYS65_13675.
- Imidazole-4-acetaldehyde <=> Imidazole-4-acetate. Imidazole-4-acetaldehyde + NAD+ + H2O <=> Imidazole-4-acetate + NADH + H+ (R04065, EC 1.2.1.3). Catalysed by aldehyde dehydrogenase (NAD+): PYS65_13820, PYS65_28885, PYS65_32155.
- Nicotinamide-beta-riboside <=> Nicotinamide D-ribonucleotide. Nicotinamide D-ribonucleotide + H2O <=> Nicotinamide-beta-riboside + Orthophosphate (R02323, EC 3.1.3.5). Catalysed by 5'-nucleotidase: PYS65_19375; 5'-nucleotidase: PYS65_22910.
- Nicotinamide D-ribonucleotide <=> NAD+. NAD+ + H2O <=> AMP + Nicotinamide D-ribonucleotide (R00103, EC 3.6.1.22). Catalysed by NAD+ diphosphatase: nudC.
- Nicotinamide D-ribonucleotide <=> NAD+. ATP + Nicotinamide D-ribonucleotide <=> Diphosphate + NAD+ (R00137, EC 2.7.7.18). Catalysed by nicotinate-nucleotide adenylyltransferase: nadD.
- L-Rhamnose <=> L-Rhamnulose (R02437, EC 5.3.1.14). Catalysed by L-rhamnose isomerase / sugar isomerase: rhaI (PYS65_01580).
- L-Rhamnulose <=> L-Rhamnulose 1-phosphate. ATP + L-Rhamnulose <=> ADP + L-Rhamnulose 1-phosphate (R03014, EC 2.7.1.5). Catalysed by rhamnulokinase: PYS65_01590.
- Deoxyuridine <=> dUMP. dUMP + H2O <=> Deoxyuridine + Orthophosphate (R02102, EC 3.1.3.5). Catalysed by 5'-nucleotidase: PYS65_19375; 5'-nucleotidase: PYS65_22910.
- beta-D-Fructose 6-phosphate <=> alpha-D-Glucose 6-phosphate. alpha-D-Glucose 6-phosphate <=> beta-D-Fructose 6-phosphate (R02740, EC 5.3.1.9). Catalysed by glucose-6-phosphate isomerase: pgi.
- 2-Deoxy-D-ribose 5-phosphate <=> D-Glyceraldehyde 3-phosphate. 2-Deoxy-D-ribose 5-phosphate <=> D-Glyceraldehyde 3-phosphate + Acetaldehyde (R01066, EC 4.1.2.4). Catalysed by deoxyribose-phosphate aldolase: deoC (PYS65_09205), deoC (PYS65_13815).
- 3-Oxoacyl-[acyl-carrier protein] <=> (3R)-3-Hydroxyacyl-[acyl-carrier protein]. (3R)-3-Hydroxyacyl-[acyl-carrier protein] + NADP+ <=> 3-Oxoacyl-[acyl-carrier protein] + NADPH + H+ (R02767, EC 1.1.1.100). Catalysed by 3-oxoacyl-[acyl-carrier protein] reductase: fabG.
- UDP-N-acetylmuramoyl-L-alanine <=> UDP-N-acetylmuramoyl-L-alanyl-D-glutamate. ATP + UDP-N-acetylmuramoyl-L-alanine + D-Glutamate <=> ADP + Orthophosphate + UDP-N-acetylmuramoyl-L-alanyl-D-glutamate (R02783, EC 6.3.2.9). Catalysed by UDP-N-acetylmuramoylalanine--D-glutamate ligase: murD (PYS65_27010).
- UDP-N-acetylmuramoyl-L-alanyl-gamma-D-glutamyl-L-lysine <=> UDPMurNAc(oyl-L-Ala-D-gamma-Glu-L-Lys-D-Ala-D-Ala). ATP + UDP-N-acetylmuramoyl-L-alanyl-gamma-D-glutamyl-L-lysine + D-Alanyl-D-alanine <=> ADP + Orthophosphate + UDPMurNAc(oyl-L-Ala-D-gamma-Glu-L-Lys-D-Ala-D-Ala) (R04573, EC 6.3.2.10). Catalysed by UDP-N-acetylmuramoyl-tripeptide--D-alanyl-D-alanine ligase: murF.
- UDPMurNAc(oyl-L-Ala-D-gamma-Glu-L-Lys-D-Ala-D-Ala) <=> MurAc(oyl-L-Ala-D-gamma-Glu-L-Lys-D-Ala-D-Ala)-diphospho-undecaprenol. UDPMurNAc(oyl-L-Ala-D-gamma-Glu-L-Lys-D-Ala-D-Ala) + di-trans,poly-cis-Undecaprenyl phosphate <=> UMP + MurAc(oyl-L-Ala-D-gamma-Glu-L-Lys-D-Ala-D-Ala)-diphospho-undecaprenol (R05629, EC 2.7.8.13). Catalysed by phospho-N-acetylmuramoyl-pentapeptide-transferase: mraY.
- MurAc(oyl-L-Ala-D-gamma-Glu-L-Lys-D-Ala-D-Ala)-diphospho-undecaprenol <=> Undecaprenyl-diphospho-N-acetylmuramoyl-(N-acetylglucosamine)-L-alanyl-gamma-D-glutamyl-L-lysyl-D-alanyl-D-alanine. MurAc(oyl-L-Ala-D-gamma-Glu-L-Lys-D-Ala-D-Ala)-diphospho-undecaprenol + UDP-N-acetyl-alpha-D-glucosamine <=> Undecaprenyl-diphospho-N-acetylmuramoyl-(N-acetylglucosamine)-L-alanyl-gamma-D-glutamyl-L-lysyl-D-alanyl-D-alanine + UDP (R05662, EC 2.4.1.227). Catalysed by UDP-N-acetylglucosamine--N-acetylmuramyl-(pentapeptide) pyrophosphoryl-undecaprenol N-acetylglucosamine transferase: murG.
- XTP <=> Xanthosine 5'-phosphate. XTP + H2O <=> Xanthosine 5'-phosphate + Diphosphate (R02720, EC 3.6.1.66). Catalysed by XTP/dITP diphosphohydrolase: rdgB.
- Pantetheine <=> Pantetheine 4'-phosphate. ATP + Pantetheine <=> ADP + Pantetheine 4'-phosphate (R02971, EC 2.7.1.33). Catalysed by type I pantothenate kinase: coaA.
- 3-Mercaptolactate <=> Mercaptopyruvate. 3-Mercaptolactate + NAD+ <=> Mercaptopyruvate + NADH + H+ (R03104, EC 1.1.1.27). Catalysed by L-lactate dehydrogenase: PYS65_02065.
- UDP-N-acetylmuramoyl-L-alanine <=> UDP-N-acetylmuramate. ATP + UDP-N-acetylmuramate + L-Alanine <=> ADP + Orthophosphate + UDP-N-acetylmuramoyl-L-alanine (R03193, EC 6.3.2.8). Catalysed by UDP-N-acetylmuramate--alanine ligase: murC (PYS65_07690).
- O-Acetyl-L-homoserine <=> L-Cystathionine. O-Acetyl-L-homoserine + L-Cysteine <=> L-Cystathionine + Acetate (R03217, EC 2.5.1.48). Catalysed by cystathionine gamma-synthase: PYS65_13675.
- 4-Trimethylammoniobutanal <=> 4-Trimethylammoniobutanoate. 4-Trimethylammoniobutanal + NAD+ + H2O <=> 4-Trimethylammoniobutanoate + NADH + H+ (R03283, EC 1.2.1.3). Catalysed by aldehyde dehydrogenase (NAD+): PYS65_13820, PYS65_28885, PYS65_32155.
- 2-Carboxy-2,5-dihydro-5-oxofuran-2-acetate <=> 3-Carboxy-cis,cis-muconate (R03307, EC 5.5.1.2). Catalysed by 3-carboxy-cis,cis-muconate cycloisomerase: pcaB (PYS65_04055).
- 3-Carboxy-cis,cis-muconate <=> 3,4-Dihydroxybenzoate. 3,4-Dihydroxybenzoate + Oxygen <=> 3-Carboxy-cis,cis-muconate (R01631, EC 1.13.11.3). Catalysed by protocatechuate 3,4-dioxygenase, alpha subunit: pcaG (PYS65_04050); protocatechuate 3,4-dioxygenase, beta subunit: pcaH (PYS65_04045).
- Carbamate <=> Carbamoyl phosphate. ATP + Carbamate <=> ADP + Carbamoyl phosphate (R01395, EC 6.3.5.5). Catalysed by carbamoyl-phosphate synthase large subunit: carB; carbamoyl-phosphate synthase small subunit: carA.
- Glutaminyl-tRNA <=> L-Glutamyl-tRNA(Gln). Glutaminyl-tRNA + L-Glutamate + Orthophosphate + ADP <=> L-Glutamyl-tRNA(Gln) + L-Glutamine + ATP + H2O (R03905, EC 6.3.5.7). Catalysed by aspartyl-tRNA(Asn)/glutamyl-tRNA(Gln) amidotransferase subunit B: gatB (PYS65_10900); aspartyl-tRNA(Asn)/glutamyl-tRNA(Gln) amidotransferase subunit C: gatC (PYS65_10915).
- 3-Hydroxyisovaleryl-CoA <=> 3-Methylcrotonyl-CoA. 3-Hydroxyisovaleryl-CoA <=> 3-Methylcrotonyl-CoA + H2O (R04137, EC 4.2.1.17). Catalysed by enoyl-CoA hydratase: PYS65_11065.
- Globoside <=> alpha-D-Galactosyl-(1->4)-beta-D-galactosyl-(1->4)-beta-D-glucosyl-(1<->1)-ceramide. alpha-D-Galactosyl-(1->4)-beta-D-galactosyl-(1->4)-beta-D-glucosyl-(1<->1)-ceramide + N-Acetyl-D-galactosamine <=> Globoside + H2O (R04184, EC 3.2.1.52). Catalysed by hexosaminidase: PYS65_14125.
- (2S,3S)-3-Hydroxy-2-methylbutanoyl-CoA <=> 2-Methylbut-2-enoyl-CoA. (2S,3S)-3-Hydroxy-2-methylbutanoyl-CoA <=> 2-Methylbut-2-enoyl-CoA + H2O (R04204, EC 4.2.1.17). Catalysed by enoyl-CoA hydratase: PYS65_11065.
- N-Acetyl-D-galactosaminyl-(N-acetylneuraminyl)-D-galactosyl-D-glucosylceramide <=> GM3. N-Acetyl-D-galactosaminyl-(N-acetylneuraminyl)-D-galactosyl-D-glucosylceramide + H2O <=> GM3 + N-Acetyl-D-galactosamine (R04586, EC 3.2.1.52). Catalysed by hexosaminidase: PYS65_14125.
- Phenylpropanoate <=> cis-3-(Carboxy-ethyl)-3,5-cyclo-hexadiene-1,2-diol. Phenylpropanoate + Oxygen + NADH + H+ <=> cis-3-(Carboxy-ethyl)-3,5-cyclo-hexadiene-1,2-diol + NAD+ (R06782, EC 1.14.12.19). Catalysed by 3-phenylpropionate/trans-cinnamate dioxygenase ferredoxin component: PYS65_27845.
- 5-Hydroxyindoleacetaldehyde <=> 5-Hydroxyindoleacetate. 5-Hydroxyindoleacetaldehyde + NAD+ + H2O <=> 5-Hydroxyindoleacetate + H+ + NADH (R04903, EC 1.2.1.3). Catalysed by aldehyde dehydrogenase (NAD+): PYS65_13820, PYS65_28885, PYS65_32155.
- L-Selenocysteine <=> L-Selenocystathionine. O-Phosphorylhomoserine + L-Selenocysteine <=> L-Selenocystathionine + Orthophosphate (R04944, EC 2.5.1.48). Catalysed by cystathionine gamma-synthase: PYS65_13675.
- Selenohomocysteine <=> L-Selenomethionine. Selenohomocysteine + 5-Methyltetrahydropteroyltri-L-glutamate <=> L-Selenomethionine + Tetrahydropteroyltri-L-glutamate (R09365, EC 2.1.1.13). Catalysed by 5-methyltetrahydrofolate--homocysteine methyltransferase: metH.
- L-Selenomethionine <=> Selenomethionyl-tRNA(Met). ATP + L-Selenomethionine + tRNA(Met) <=> AMP + Diphosphate + Selenomethionyl-tRNA(Met) (R04773, EC 6.1.1.10). Catalysed by methionyl-tRNA synthetase: metG (PYS65_17650).
- L-Selenocysteine <=> L-Selenocystathionine. O-Succinyl-L-homoserine + L-Selenocysteine <=> L-Selenocystathionine + Succinate (R04946, EC 2.5.1.48). Catalysed by cystathionine gamma-synthase: PYS65_13675.
- GA2 <=> Lactosylceramide. GA2 + H2O <=> Lactosylceramide + N-Acetyl-D-galactosamine (R03492, EC 3.2.1.52). Catalysed by hexosaminidase: PYS65_14125.
- Ethanol <=> Acetaldehyde. Ethanol + 2 Ferricytochrome c <=> 2 Ferrocytochrome c + Acetaldehyde + 2 H+ (R05198, EC 1.1.2.8). Catalysed by alcohol dehydrogenase (cytochrome c): PYS65_25780.
- trans-3-Chloroacrylic acid <=> trans-3-Chloroallyl aldehyde. trans-3-Chloroallyl aldehyde + H2O <=> trans-3-Chloroacrylic acid + 2 H+ (R05237, EC 1.2.1.3). Catalysed by aldehyde dehydrogenase (NAD+): PYS65_13820, PYS65_28885, PYS65_32155.
- trans-3-Chloroallyl aldehyde <=> trans-3-Chloro-2-propene-1-ol. trans-3-Chloro-2-propene-1-ol + NAD+ <=> trans-3-Chloroallyl aldehyde + NADH + H+ (R05233, EC 1.1.1.1). Catalysed by alcohol dehydrogenase, propanol-preferring: PYS65_30940.
- cis-3-Chloroacrylic acid <=> cis-3-Chloroallyl aldehyde. cis-3-Chloroallyl aldehyde + H2O <=> cis-3-Chloroacrylic acid + 2 H+ (R05238, EC 1.2.1.3). Catalysed by aldehyde dehydrogenase (NAD+): PYS65_13820, PYS65_28885, PYS65_32155.
- cis-3-Chloroallyl aldehyde <=> cis-3-Chloro-2-propene-1-ol. cis-3-Chloro-2-propene-1-ol + NAD+ <=> cis-3-Chloroallyl aldehyde + NADH + H+ (R05234, EC 1.1.1.1). Catalysed by alcohol dehydrogenase, propanol-preferring: PYS65_30940.
- Chloroacetic acid <=> Chloroacetaldehyde. Chloroacetaldehyde + NAD+ + H2O <=> Chloroacetic acid + NADH + H+ (R05286, EC 1.2.1.3). Catalysed by aldehyde dehydrogenase (NAD+): PYS65_13820, PYS65_28885, PYS65_32155.
- Chloroacetaldehyde <=> 2-Chloroethanol. 2-Chloroethanol + 2 Ferricytochrome c <=> Chloroacetaldehyde + 2 Ferrocytochrome c + 2 H+ (R05285, EC 1.1.2.8). Catalysed by alcohol dehydrogenase (cytochrome c): PYS65_25780.
- Cobalt-precorrin 3 <=> Cobalt-precorrin 4. Cobalt-precorrin 3 + S-Adenosyl-L-methionine <=> Cobalt-precorrin 4 + S-Adenosyl-L-homocysteine (R05809, EC 2.1.1.131). Catalysed by cobalt-precorrin 5A hydrolase / cobalt-factor III methyltransferase / precorrin-3B C17-methyltransferase: cobJ.
- 1D-chiro-Inositol <=> 1-Keto-D-chiro-inositol. 1D-chiro-Inositol + NAD+ <=> 1-Keto-D-chiro-inositol + NADH + H+ (R09951, EC 1.1.1.369). Catalysed by myo-inositol 2-dehydrogenase / D-chiro-inositol 1-dehydrogenase: PYS65_03545.
- Propan-2-ol <=> Acetone. Propan-2-ol + NAD+ <=> Acetone + NADH + H+ (R10703, EC 1.1.1.-). Catalysed by alcohol dehydrogenase: PYS65_32450.
- (S)-2-Aminobutanoate <=> gamma-L-Glutamyl-L-2-aminobutyrate. ATP + L-Glutamate + (S)-2-Aminobutanoate <=> ADP + Orthophosphate + gamma-L-Glutamyl-L-2-aminobutyrate (R10993, EC 6.3.2.2). Catalysed by glutamate---cysteine ligase: egtA.

[Other genes on the map]
- atpB (PYS65_11450): F-type H+-transporting ATPase subunit a [K02108]
- atpE (PYS65_11445): F-type H+-transporting ATPase subunit c [K02110]
- atpA (PYS65_11430): F-type H+/Na+-transporting ATPase subunit alpha [K02111; EC 7.1.2.2, 7.2.2.1]
- atpD (PYS65_11420): F-type H+/Na+-transporting ATPase subunit beta [K02112; EC 7.1.2.2, 7.2.2.1]
- PYS65_11435: F0F1 ATP synthase subunit delta [K02113]
- ctaD (PYS65_07175): cytochrome c oxidase subunit I [K02274; EC 7.1.1.9]
- ctaD (PYS65_26695): cytochrome c oxidase subunit I [K02274; EC 7.1.1.9]
- ctaD (PYS65_33295): cytochrome c oxidase subunit I [K02274; EC 7.1.1.9]
- coxB (PYS65_26690): cytochrome c oxidase subunit II [K02275; EC 7.1.1.9]
- nagB (PYS65_11915): glucosamine-6-phosphate deaminase [K02564; EC 3.5.99.6]
- PYS65_11680: penicillin-binding transpeptidase domain-containing protein [K05364]
- PYS65_17975: penicillin-binding protein 2 [K05364]
- PYS65_18690: penicillin-binding protein 2 [K05364]
- mrdA (PYS65_24240): penicillin-binding protein 2 [K05515; EC 3.4.16.4]

[Modules complete in this genome]
- Valine/isoleucine biosynthesis, pyruvate => valine / 2-oxobutanoate => isoleucine (M00019)
- Serine biosynthesis, glycerate-3P => serine (M00020)
- GABA (gamma-Aminobutyrate) shunt (M00027)
- Histidine biosynthesis, PRPP => histidine (M00026)
- Ornithine biosynthesis, glutamate => ornithine (M00028)
- De novo purine biosynthesis, PRPP + glutamine => IMP (M00048)
- Adenine ribonucleotide biosynthesis, IMP => ADP,ATP (M00049)
- Guanine ribonucleotide biosynthesis, IMP => GDP,GTP (M00050)
- Pyrimidine ribonucleotide biosynthesis, UMP => UDP/UTP,CDP/CTP (M00052)
- Ectoine biosynthesis, aspartate => ectoine (M00033)
- beta-Oxidation, acyl-CoA synthesis (M00086)
- NADH:quinone oxidoreductase, prokaryotes (M00144)
- Succinate dehydrogenase, prokaryotes (M00149)
- Citrate cycle, first carbon oxidation, oxaloacetate => 2-oxoglutarate (M00010)
- Citrate cycle, second carbon oxidation, 2-oxoglutarate => oxaloacetate (M00011)
- Glycolysis, core module involving three-carbon compounds (M00002)
- Gluconeogenesis, oxaloacetate => fructose-6P (M00003)
- PRPP biosynthesis, ribose-5P => PRPP (M00005)
- Glycolysis (Embden-Meyerhof pathway), glucose => pyruvate (M00001)
- Pantothenate biosynthesis, valine/L-aspartate => pantothenate (M00119)
- Pentose phosphate pathway, non-oxidative phase, fructose-6P => ribose-5P (M00007)
- Proline biosynthesis, glutamate => proline (M00015)
- Lysine biosynthesis, succinyl-DAP pathway, aspartate => lysine (M00016)
- Coenzyme A biosynthesis, pantothenate => CoA (M00120)
- Biotin biosynthesis, pimeloyl-ACP/CoA => biotin (M00123)
- C5 isoprenoid biosynthesis, non-mevalonate pathway (M00096)
- Assimilatory sulfate reduction, sulfate => H2S (M00176)
- Cytochrome c oxidase, prokaryotes (M00155)
- UDP-Glc biosynthesis, Glc => UDP-Glc (M00549)
- Glycine cleavage system (M00621)
- Galactose degradation, Leloir pathway, galactose => alpha-D-glucose-1P (M00632)
- UDP-Gal biosynthesis, Gal => UDP-Gal (M00554)
- Dissimilatory nitrate reduction, nitrate => ammonia (M00530)
- Isoleucine biosynthesis, threonine => 2-oxobutanoate => isoleucine (M00570)
- F-type ATPase, prokaryotes and chloroplasts (M00157)
- Phosphate acetyltransferase-acetate kinase pathway, acetyl-CoA => acetate (M00579)
- Leucine biosynthesis, 2-oxoisovalerate => 2-oxoisocaproate (M00432)
- Pyruvate oxidation, pyruvate => acetyl-CoA (M00307)
- beta-Oxidation (M00087)
- Phosphatidylethanolamine (PE) biosynthesis, PA => PS => PE (M00093)
- dTDP-L-Rha biosynthesis, Glc-1P => dTDP-L-Rha (M00793)
- Lipoic acid biosynthesis, plants and bacteria, octanoyl-ACP => dihydrolipoyl-E2/H (M00881)
- Pyrimidine deoxyribonucleotide biosynthesis, UDP => dTTP (M00938)
- Proline metabolism (M00972)
- UDP-GlcNAc biosynthesis, prokaryotes, Fru-6P => UDP-GlcNAc (M00909)
- Pyridoxal phosphate biosynthesis, R5P + glyceraldehyde-3P + glutamine => pyridoxal-P (M00916)
- UDP-MurNAc biosynthesis, Fru-6P => UDP-MurNAc (M00995)
- Ornithine-ammonia cycle (M00978)
- GDP-Man biosynthesis, Fru-6P => GDP-Man (M01000)
